AGORA2 Eisenbergiella nov ERR2221109: Nucleotide interconversion
Organism: Eisenbergiella nov ERR2221109
41 reactions and 36 genes.

- AMP + ATP ⇌ 2 ADP in the cytosol. Adenylate Kinase (EC 2.7.4.3), encoded by ERR2221109.contigs.RAST.CDS.3701.
- ADPribose + H2O → AMP + 2 H+ + alpha-D-Ribose 5-phosphate in the cytosol. ADPribose Diphosphatase (EC 3.6.1.13), encoded by ERR2221109.contigs.RAST.CDS.6643 or ERR2221109.contigs.RAST.CDS.5573 or ERR2221109.contigs.RAST.CDS.4103.
- L-aspartate + GTP + IMP → N6-(1,2-Dicarboxyethyl)-AMP + GDP + 2 H+ + phosphate in the cytosol. Adenylosuccinate Synthase (EC 6.3.4.4), encoded by ERR2221109.contigs.RAST.CDS.6048.
- H2O + adenosine 3,5-bismonophosphate(4-) → AMP + phosphate in the cytosol. 3, 5-Bisphosphate Nucleotidase (EC 3.1.3.7, 3.1.3.97), no gene assigned.
- ATP + Cytidine → ADP + CMP + H+ in the cytosol. ATPcytidine 5-Phosphotransferase (EC 2.7.1.213, 2.7.1.48), encoded by ERR2221109.contigs.RAST.CDS.5873.
- Cytidine + GTP → CMP + GDP + H+ in the cytosol. cytidine kinase (GTP) (EC 2.7.1.213, 2.7.1.48), encoded by ERR2221109.contigs.RAST.CDS.5873.
- Cytidine + ITP(3-) → CMP + H+ + IDP(3-) in the cytosol. ITPcytidine 5-phosphotransferase (EC 2.7.4.14), encoded by ERR2221109.contigs.RAST.CDS.1576 or ERR2221109.contigs.RAST.CDS.4313 or ERR2221109.contigs.RAST.CDS.5356 or ERR2221109.contigs.RAST.CDS.6448 or ERR2221109.contigs.RAST.CDS.1575 or ERR2221109.contigs.RAST.CDS.1062 or ERR2221109.contigs.RAST.CDS.2717 or ERR2221109.contigs.RAST.CDS.293.
- ATP + CMP ⇌ ADP + CDP in the cytosol. Cytidylate Kinase (CMP) (EC 2.7.4.14, 2.7.4.25), encoded by ERR2221109.contigs.RAST.CDS.6448 or ERR2221109.contigs.RAST.CDS.5356 or ERR2221109.contigs.RAST.CDS.4313 or ERR2221109.contigs.RAST.CDS.1576 or ERR2221109.contigs.RAST.CDS.2717 or ERR2221109.contigs.RAST.CDS.1062 or ERR2221109.contigs.RAST.CDS.1575 or ERR2221109.contigs.RAST.CDS.293.
- CDP + Reduced thioredoxin → dCDP + H2O + Oxidized thioredoxin in the cytosol. Ribonucleoside-Diphosphate Reductase (CDP) (EC 1.17.4.1), encoded by ERR2221109.contigs.RAST.CDS.5967 or ERR2221109.contigs.RAST.CDS.5966.
- ATP + dCMP ⇌ ADP + dCDP in the cytosol. Cytidylate Kinase (dCMP) (EC 2.7.4.13, 2.7.4.14, 2.7.4.25), encoded by ERR2221109.contigs.RAST.CDS.4313 or ERR2221109.contigs.RAST.CDS.1576 or ERR2221109.contigs.RAST.CDS.6448 or ERR2221109.contigs.RAST.CDS.5356 or ERR2221109.contigs.RAST.CDS.293 or ERR2221109.contigs.RAST.CDS.1062 or ERR2221109.contigs.RAST.CDS.2717 or ERR2221109.contigs.RAST.CDS.1575.
- ATP + dGMP ⇌ ADP + dGDP in the cytosol. Deoxyguanylate Kinase (dGMP:ATP) (EC 2.7.4.12, 2.7.4.13, 2.7.4.8), encoded by ERR2221109.contigs.RAST.CDS.2927 or ERR2221109.contigs.RAST.CDS.6632.
- Deoxyuridine + phosphate ⇌ 2-Deoxy-D-ribose 1-phosphate + uracil in the cytosol. Deoxyuridine Phosphorylase (EC 2.4.2.1, 2.4.2.2, 2.4.2.3, 2.4.2.4), encoded by ERR2221109.contigs.RAST.CDS.6487 or ERR2221109.contigs.RAST.CDS.1420.
- Guanosine + H2O → Guanine + D-ribose in the cytosol. Guanosine ribohydrolase (EC 3.2.2.1), encoded by ERR2221109.contigs.RAST.CDS.3508 or ERR2221109.contigs.RAST.CDS.5148.
- H2O + IMP + NAD+ → H+ + NADH + Xanthosine 5-phosphate in the cytosol. IMP Dehydrogenase (EC 1.1.1.205), encoded by ERR2221109.contigs.RAST.CDS.1487 or ERR2221109.contigs.RAST.CDS.2201 or ERR2221109.contigs.RAST.CDS.2016.
- ATP + L-glutamine + H2O + Xanthosine 5-phosphate → AMP + L-glutamate + GMP + 2 H+ + Diphosphate in the cytosol. GMP Synthase (EC 6.3.5.2), encoded by ERR2221109.contigs.RAST.CDS.4055 or ERR2221109.contigs.RAST.CDS.1317 or ERR2221109.contigs.RAST.CDS.6335 or ERR2221109.contigs.RAST.CDS.1665.
- ATP + GMP ⇌ ADP + GDP in the cytosol. Guanylate Kinase (GMP:ATP) (EC 2.7.4.8), encoded by ERR2221109.contigs.RAST.CDS.2927 or ERR2221109.contigs.RAST.CDS.6632.
- dATP + GMP ⇌ dADP + GDP in the cytosol. guanylate kinase (GMPdATP) (EC 2.7.4.8), encoded by ERR2221109.contigs.RAST.CDS.2927 or ERR2221109.contigs.RAST.CDS.6632.
- ATP + dAMP(2-) ⇌ ADP + dADP in the cytosol. ATP:AMP Phosphotransferase Ec:2.7.4.11, encoded by ERR2221109.contigs.RAST.CDS.3701.
- H2O + Inosine → Hypoxanthine + D-ribose in the cytosol. Inosine hydrolase (EC 3.2.2.8), encoded by ERR2221109.contigs.RAST.CDS.3508 or ERR2221109.contigs.RAST.CDS.5148.
- ATP + GDP ⇌ ADP + GTP in the cytosol. Nucleoside-Diphosphate Kinase (ATP:GDP) (EC 2.7.4.6), no gene assigned.
- ATP + UDP ⇌ ADP + UTP in the cytosol. Nucleoside-Diphosphate Kinase (ATP:UDP) (EC 2.7.4.6), no gene assigned.
- ATP + Ammonium + UTP → ADP + CTP + 2 H+ + phosphate in the cytosol. CTP Synthase (NH3) (EC 6.3.4.2), encoded by ERR2221109.contigs.RAST.CDS.1853.
- CTP + H2O + H+ → Ammonium + UTP in the cytosol. dCTP deaminase (EC 3.5.4.13), encoded by ERR2221109.contigs.RAST.CDS.5311.
- Cytidine + UTP → CMP + H+ + UDP in the cytosol. UTPcytidine 5-phosphotransferase (EC 2.7.1.48), encoded by ERR2221109.contigs.RAST.CDS.5873.
- Reduced thioredoxin + UTP → dUTP + H2O + Oxidized thioredoxin in the cytosol. ribonucleoside-triphosphate reductase (UTP) (EC 1.17.4.2), encoded by ERR2221109.contigs.RAST.CDS.6503 or ERR2221109.contigs.RAST.CDS.257.
- CTP + Reduced thioredoxin → dCTP + H2O + Oxidized thioredoxin in the cytosol. ribonucleoside-triphosphate reductase (CTP) (EC 1.17.4.2), encoded by ERR2221109.contigs.RAST.CDS.257 or ERR2221109.contigs.RAST.CDS.6503.
- dCTP + H2O + H+ → dUTP + Ammonium in the cytosol. dCTP deaminase (EC 3.5.4.13), encoded by ERR2221109.contigs.RAST.CDS.5311.
- Adenosine + phosphate ⇌ Adenine + alpha-D-Ribose 1-phosphate in the cytosol. Purine-Nucleoside Phosphorylase (Adenosine) (EC 2.4.2.1), encoded by ERR2221109.contigs.RAST.CDS.1420 or ERR2221109.contigs.RAST.CDS.6487.
- phosphate + xanthosine ⇌ alpha-D-Ribose 1-phosphate + Xanthine in the cytosol. Purine-Nucleoside Phosphorylase (Xanthosine) (EC 2.4.2.-, 2.4.2.1), encoded by ERR2221109.contigs.RAST.CDS.1420 or ERR2221109.contigs.RAST.CDS.6487.
- ADP + Reduced thioredoxin → dADP + H2O + Oxidized thioredoxin in the cytosol. Ribonucleoside-Diphosphate Reductase (ADP) (EC 1.17.4.1), encoded by ERR2221109.contigs.RAST.CDS.5967 or ERR2221109.contigs.RAST.CDS.5966.
- GDP + Reduced thioredoxin → dGDP + H2O + Oxidized thioredoxin in the cytosol. Ribonucleoside-Diphosphate Reductase (GDP) (EC 1.17.4.1), encoded by ERR2221109.contigs.RAST.CDS.5967 or ERR2221109.contigs.RAST.CDS.5966.
- Reduced thioredoxin + UDP → dUDP + H2O + Oxidized thioredoxin in the cytosol. Ribonucleoside-Diphosphate Reductase (UDP) (EC 1.17.4.1), encoded by ERR2221109.contigs.RAST.CDS.5967 or ERR2221109.contigs.RAST.CDS.5966.
- ATP + Reduced thioredoxin → dATP + H2O + Oxidized thioredoxin in the cytosol. ribonucleoside-triphosphate reductase (ATP) (EC 1.17.4.2), encoded by ERR2221109.contigs.RAST.CDS.257 or ERR2221109.contigs.RAST.CDS.6503.
- GTP + Reduced thioredoxin → dGTP + H2O + Oxidized thioredoxin in the cytosol. ribonucleoside-triphosphate reductase (GTP) (EC 1.17.4.2), encoded by ERR2221109.contigs.RAST.CDS.257 or ERR2221109.contigs.RAST.CDS.6503.
- dGTP + H2O → Deoxyguanosine + triphosphate(5-) in the cytosol. Nucleoside triphosphate tripolyhydrolase (EC 3.1.5.1), encoded by ERR2221109.contigs.RAST.CDS.5878.
- AMP + triphosphate(5-) ⇌ ADP + Diphosphate in the cytosol. adenylate kinase (Inorganic triphosphate) (EC 2.7.4.3), encoded by ERR2221109.contigs.RAST.CDS.3701.
- dUMP + 5,10-Methylenetetrahydrofolate → 7,8-Dihydrofolate + dTMP in the cytosol. Thymidylate Synthase (EC 2.1.1.45), encoded by ERR2221109.contigs.RAST.CDS.4025.
- ATP + dTMP → ADP + dTDP in the cytosol. DTMP Kinase (EC 2.7.4.12, 2.7.4.13, 2.7.4.9), encoded by ERR2221109.contigs.RAST.CDS.67.
- ATP + dTDP ⇌ ADP + dTTP in the cytosol. Nucleoside-Diphosphate Kinase (ATP:dTDP) (EC 2.7.4.6), no gene assigned.
- ATP + UMP ⇌ ADP + UDP in the cytosol. UMP Kinase (EC 2.7.4.14, 2.7.4.22, 2.7.4.4), no gene assigned.
- H2O + xanthosine → D-ribose + Xanthine in the cytosol. Xanthosine hydrolase (EC 3.2.2.8), encoded by ERR2221109.contigs.RAST.CDS.5148 or ERR2221109.contigs.RAST.CDS.3508.